Cardiolipin Biosynthesis CL(18:0/18:4(6Z,9Z,12Z,15Z)/22:5(4Z,7Z,10Z,13Z,16Z)/18:1(9Z)) (SMP0212943)

Organism: Homo sapiens
Category: Metabolite Pathway / Metabolic

Summary:
Cardiolipin (CL) is an important component of the inner mitochondrial membrane where it constitutes about 20% of the total lipid composition. It is essential for the optimal function of numerous enzymes that are involved in mitochondrial energy metabolism (Wikipedia). Cardiolipin biosynthesis occurs mainly in the mitochondria, but there also exists an alternative synthesis route for CDP-diacylglycerol that takes place in the endoplasmic reticulum. This second route may supplement this pathway. All membrane-localized enzymes are coloured dark green in the image. First, dihydroxyacetone phosphate (or glycerone phosphate) from glycolysis is used by the cytosolic enzyme glycerol-3-phosphate dehydrogenase [NAD(+)] to synthesize sn-glycerol 3-phosphate. Second, the mitochondrial outer membrane enzyme glycerol-3-phosphate acyltransferase esterifies an acyl-group to the sn-1 position of sn-glycerol 3-phosphate to form 1-acyl-sn-glycerol 3-phosphate (lysophosphatidic acid or LPA). Third, the enzyme 1-acyl-sn-glycerol-3-phosphate acyltransferase converts LPA into phosphatidic acid (PA or 1,2-diacyl-sn-glycerol 3-phosphate) by esterifying an acyl-group to the sn-2 position of the glycerol backbone. PA is then transferred to the inner mitochondrial membrane to continue cardiolipin synthesis. Fourth, magnesium-dependent phosphatidate cytidylyltransferase catalyzes the conversion of PA into CDP-diacylglycerol. Fifth, CDP-diacylglycerol--glycerol-3-phosphate 3-phosphatidyltransferase synthesizes phosphatidylglycerophosphate (PGP). Sixth, phosphatidylglycerophosphatase and protein-tyrosine phosphatase dephosphorylates PGP to form phosphatidylglycerol (PG). Last, cardiolipin synthase catalyzes the synthesis of cardiolipin by transferring a phosphatidyl group from a second CDP-diacylglycerol to PG. It requires a divalent metal cation cofactor.

Reactions among these elements:
1. Dihydroxyacetone phosphate + NADH => Glycerol 3-phosphate + NAD; catalysed by Glycerol-3-phosphate dehydrogenase [NAD(+)], cytoplasmic (GPD1)
2. LysoPA(18:0/0:0) + Stearidonoyl-CoA => Coenzyme A + PA(18:0/18:4(6Z,9Z,12Z,15Z)); catalysed by 1-Acyl-sn-glycerol-3-phosphate acyltransferase epsilon

Proteins:
Glycerol-3-phosphate dehydrogenase [NAD(+)], cytoplasmic (GPD1, P21695); 1-Acyl-sn-glycerol-3-phosphate acyltransferase epsilon (AGPAT5, Q9NUQ2); Phosphatidate cytidylyltransferase 2 (CDS2, O95674); CDP-diacylglycerol--glycerol-3-phosphate 3-phosphatidyltransferase, mitochondrial (PGS1, Q32NB8); Phosphatidylglycerophosphatase and protein-tyrosine phosphatase 1 (PTPMT1, Q8WUK0); Cardiolipin synthase (CRLS1, Q9UJA2); Glycerol-3-phosphate acyltransferase

Genes in the diagram:
GPAM

Metabolites:
CDP-DG(22:5(4Z,7Z,10Z,13Z,16Z)/18:1(9Z)); Coenzyme A; Cytidine monophosphate; Cytidine triphosphate; Dihydroxyacetone phosphate; Glycerol 3-phosphate; Heptadecanoyl-CoA; Hydrogen Ion; LysoPA(18:0/0:0); NAD; NADH; PA(18:0/18:4(6Z,9Z,12Z,15Z)); PG(16:0/16:0); Phosphate; Pyrophosphate; Stearidonoyl-CoA; Water

References:
PMID 16678169, PMID 21173190, PMID 22409430, PMID 18238778, PMID 16460752, PMID 24549054, PMID 7772607, PMID 14702039, PMID 17974005